BiGGr 562_59071: Reactions with no subsystem (part 3 of 4)
Organism: Escherichia coli (genome 562.59071)
580 reactions and 254 genes.

reaction | equation | compartment | EC | gene rule | PMID
Rhamanosyl-N-acetylglucosamyl-undecaprenyl diphosphate O-acetyltransferase (LPS O16 antigen biosynthesis) | acetyl-CoA(4-) + Rhamanosyl-N-acetylglucosamyl-undecaprenyl diphosphate -> O-acetyl-rhamanosyl-N-acetylglucosamyl-undecaprenyl diphosphate + coenzyme A(4-) | cytosol | - | GAP | -
Glucosyltransferase I (LPS O16 antigen biosynthesis) | O-acetyl-rhamanosyl-N-acetylglucosamyl-undecaprenyl diphosphate + UDP-alpha-D-glucose(2-) -> Glucosyl-O-acetyl-rhamanosyl-N-acetylglucosamyl-undecaprenyl diphosphate + hydron + UDP(3-) | cytosol | - | GAP | -
Galactofuranosyltransferase (LPS O16 antigen biosynthesis) | Glucosyl-O-acetyl-rhamanosyl-N-acetylglucosamyl-undecaprenyl diphosphate + UDP-alpha-D-galactofuranose(2-) -> Galactofuranosyl-glucosyl-O-acetyl-rhamanosyl-N-acetylglucosamyl-undecaprenyl diphosphate + hydron + UDP(3-) | cytosol | - | GAP | -
Glucosyltransferase II (LPS O16 antigen biosynthesis) | Galactofuranosyl-glucosyl-O-acetyl-rhamanosyl-N-acetylglucosamyl-undecaprenyl diphosphate + UDP-alpha-D-glucose(2-) -> hydron + O16 antigen undecaprenyl diphosphate + UDP(3-) | cytosol | - | - | -
Poly-?-1,6-N-acetyl-D-glucosamine synthase | Poly-?-1,6-N-acetyl-D-glucosamine + UDP(3-) <-> UDP-N-acetyl-alpha-D-glucosamine(2-) | cytosol | - | OMCLBPEP_03590 and OMCLBPEP_03591 | -
Acylphosphatase (C14:0) | water + Tetradecanoyl-phosphate (n-C14:0) -> 2 hydron + hydrogenphosphate + tetradecanoate | cytosol | - | OMCLBPEP_03537 | -
2-acyl-glycerophospho-ethanolamine acyltransferase (n-C14:0) | PE(0:0/14:0) + ATP(4-) + tetradecanoate -> adenosine 5'-monophosphate(2-) + Phosphatidylethanolamine (ditetradecanoyl, n-C14:0) + diphosphate(3-) | cytosol | - | OMCLBPEP_01067 | -
2-acyl-glycerophospho-glycerol acyltransferase (n-C14:0) | 2-Acyl-sn-glycero-3-phosphoglycerol (n-C14:0) + ATP(4-) + tetradecanoate -> adenosine 5'-monophosphate(2-) + Phosphatidylglycerol (ditetradecanoyl, n-C14:0) + diphosphate(3-) | cytosol | - | OMCLBPEP_01067 | -
Lysophospholipase L2 (acyltransferase, 2-acyl-glycerophosphoglycerol, n-C14:0) | 2-Acyl-sn-glycero-3-phosphoglycerol (n-C14:0) + Phosphatidylglycerol (ditetradecanoyl, n-C14:0) -> Acyl phosphatidylglycerol (n-C14:0) + sn-glycero-3-phosphoglycerol(1-) | cytosol | - | OMCLBPEP_04797 | -
Lysophospholipase L2 (acyltransferase, 2-acyl-glycerophosphoethanolamine, n-C14:0) | PE(0:0/14:0) + Phosphatidylglycerol (ditetradecanoyl, n-C14:0) -> Acyl phosphatidylglycerol (n-C14:0) + glycerophosphatidylethanolamine | cytosol | - | OMCLBPEP_04797 | -
SUF Cysteine desulfuration | L-cysteine zwitterion + SufSE sulfur acceptor complex -> L-alanine + SufSE with bound sulfur | cytosol | - | OMCLBPEP_04291 and OMCLBPEP_04290 | -
Ferrichrome reductase | FADH2(2-) + 2 Ferrichrome -> Flavin adenine dinucleotide oxidized + 2 iron(2+) + 2 Ferrichrome minus Fe(III) + 2 hydron | cytosol | - | - | -
Aerobactin reductase | 2 Aerobactin + FADH2(2-) -> 2 aerobactinate(3-) + Flavin adenine dinucleotide oxidized + 2 iron(2+) + 2 hydron | cytosol | - | - | -
Ferroxamine reductase | FADH2(2-) + 2 Generic ferrioxamine-Fe-III -> Flavin adenine dinucleotide oxidized + 2 iron(2+) + 2 Ferroxamine minus Fe(3) + 2 hydron | cytosol | - | OMCLBPEP_02494 | -
Fe(III)hydroxamate reductase | FADH2(2-) + 2 Fe(III)hydroxamate -> Flavin adenine dinucleotide oxidized + 2 iron(2+) + 2 Fe(III)hydoxamate, unloaded + 2 hydron | cytosol | - | - | -
Coprogen(Fe(III)) reductase | 2 Coprogen + FADH2(2-) -> 2 Coprogen unloaded (no Fe(III)) + Flavin adenine dinucleotide oxidized + 2 iron(2+) + 2 hydron | cytosol | - | - | -
Acyl-CoA dehydrogenase (hexadecanoyl-CoA) | Flavin adenine dinucleotide oxidized + palmitoyl-CoA(4-) <-> FADH2(2-) + (E)-hexadec-2-enoyl-CoA(4-) | cytosol | - | OMCLBPEP_02774 | -
Acyl-CoA dehydrogenase (octadecanoyl-CoA) | Flavin adenine dinucleotide oxidized + stearoyl-CoA(4-) <-> FADH2(2-) + trans-2-octadecenoyl-CoA(4-) | cytosol | - | OMCLBPEP_02774 | -
Acyl-CoA dehydrogenase (dodecanoyl-CoA) | lauroyl-CoA(4-) + Flavin adenine dinucleotide oxidized <-> trans-dodec-2-enoyl-CoA(4-) + FADH2(2-) | cytosol | - | OMCLBPEP_02774 | -
Acyl-CoA dehydrogenase (octanoyl-CoA) | Flavin adenine dinucleotide oxidized + octanoyl-CoA(4-) <-> FADH2(2-) + trans-oct-2-enoyl-CoA(4-) | cytosol | - | OMCLBPEP_02774 | -
Acyl-CoA dehydrogenase (hexanoyl-CoA) | Flavin adenine dinucleotide oxidized + hexanoyl-CoA(4-) <-> FADH2(2-) + trans-hex-2-enoyl-CoA(4-) | cytosol | - | OMCLBPEP_02774 | -
Acyl-CoA dehydrogenase (decanoyl-CoA) | decanoyl-CoA(4-) + Flavin adenine dinucleotide oxidized <-> trans-dec-2-enoyl-CoA(4-) + FADH2(2-) | cytosol | - | OMCLBPEP_02774 | -
Acyl-CoA dehydrogenase (tetradecanoyl-CoA) | Flavin adenine dinucleotide oxidized + myristoyl-CoA(4-) <-> FADH2(2-) + trans-tetradec-2-enoyl-CoA(4-) | cytosol | - | OMCLBPEP_02774 | -
Acyl-CoA dehydrogenase (butanoyl-CoA) | crotonoyl-CoA(4-) + FADH2(2-) -> butyryl-CoA(4-) + Flavin adenine dinucleotide oxidized | cytosol | - | OMCLBPEP_04306 | -
Acyl-CoA dehydrogenase (butanoyl-CoA) | butyryl-CoA(4-) + Flavin adenine dinucleotide oxidized -> crotonoyl-CoA(4-) + FADH2(2-) | cytosol | - | OMCLBPEP_02774 | -
Acylphosphatase (C18:0) | water + Octadecanoyl-phosphate (n-C18:0) -> 2 hydron + octadecanoate + hydrogenphosphate | cytosol | - | OMCLBPEP_03537 | -
2-acyl-glycerophospho-glycerol acyltransferase (n-C18:0) | 2-Acyl-sn-glycero-3-phosphoglycerol (n-C18:0) + ATP(4-) + octadecanoate -> adenosine 5'-monophosphate(2-) + Phosphatidylglycerol (dioctadecanoyl, n-C18:0) + diphosphate(3-) | cytosol | - | OMCLBPEP_01067 | -
Phosphatidylglycerol synthase (n-C14:1) | CDP-1,2-ditetradec-7-enoylglycerol + sn-glycerol 3-phosphate(2-) -> cytidine 5'-monophosphate(2-) + hydron + Phosphatidylglycerophosphate (ditetradec-7-enoyl, n-C14:1) | cytosol | - | OMCLBPEP_01992 | -
Phosphatidylglycerol phosphate phosphatase (n-C14:1) | water + Phosphatidylglycerophosphate (ditetradec-7-enoyl, n-C14:1) -> Phosphatidylglycerol (ditetradec-7-enoyl, n-C14:1) + hydrogenphosphate | cytosol | - | OMCLBPEP_02926 or OMCLBPEP_03825 | -
Phosphatidylserine syntase (n-C14:1) | CDP-1,2-ditetradec-7-enoylglycerol + L-serine -> cytidine 5'-monophosphate(2-) + hydron + Phosphatidylserine (ditetradec-7-enoyl, n-C14:1) | cytosol | - | OMCLBPEP_01303 | -
Phosphatidylserine syntase (n-C18:0) | CDP-1,2-dioctadecanoylglycerol + L-serine -> cytidine 5'-monophosphate(2-) + hydron + Phosphatidylserine (dioctadecanoyl, n-C18:0) | cytosol | - | OMCLBPEP_01303 | -
CDP-Diacylglycerol pyrophostatase (n-C18:0) | CDP-1,2-dioctadecanoylglycerol + water -> cytidine 5'-monophosphate(2-) + 2 hydron + 1,2-dioctadecanoyl-sn-glycerol 3-phosphate | cytosol | - | OMCLBPEP_04700 | -
Phosphatidate phosphatase (n-C18:0) | water + 1,2-dioctadecanoyl-sn-glycerol 3-phosphate -> 1,2-dioctadecanoyl-sn-glycerol + hydrogenphosphate | cytosol | - | OMCLBPEP_03825 | -
Diacylglycerol kinase (n-C18:0) | 1,2-dioctadecanoyl-sn-glycerol + ATP(4-) -> ADP(3-) + hydron + 1,2-dioctadecanoyl-sn-glycerol 3-phosphate | cytosol | - | OMCLBPEP_04566 | -
CDP-Diacylglycerol pyrophostatase (n-C14:0) | CDP-1,2-ditetradecanoylglycerol + water -> cytidine 5'-monophosphate(2-) + 2 hydron + 1,2-dimyrsitoylphosphatidate(2-) | cytosol | - | OMCLBPEP_04700 | -
Phosphatidylglycerol synthase (n-C14:0) | CDP-1,2-ditetradecanoylglycerol + sn-glycerol 3-phosphate(2-) -> cytidine 5'-monophosphate(2-) + hydron + Phosphatidylglycerophosphate (ditetradecanoyl, n-C14:0) | cytosol | - | OMCLBPEP_01992 | -
Phosphatidylglycerol phosphate phosphatase (n-C14:0) | water + Phosphatidylglycerophosphate (ditetradecanoyl, n-C14:0) -> Phosphatidylglycerol (ditetradecanoyl, n-C14:0) + hydrogenphosphate | cytosol | - | OMCLBPEP_02926 or OMCLBPEP_03825 | -
Lipid A disaccaride synthase | lipid X(2-) + UDP-2,3-bis(3-hydroxytetradecanoyl)glucosamine -> hydron + 2,3,2',3'-tetrakis(3-hydroxytetradecanoyl)-alpha-D-glucosaminyl-1,6-beta-D-glucosamine 1-phosphate(2-) + UDP(3-) | cytosol | - | OMCLBPEP_02708 | -
3-hydroxyacyl-[acyl-carrier-protein] dehydratase (n-C14:0) | (R)-3-Hydroxytetradecanoyl-[acyl-carrier protein] -> water + Trans-Tetradec-2-enoyl-[acyl-carrier protein] | cytosol | - | OMCLBPEP_03523 or OMCLBPEP_02706 | -
Phosphatidylglycerol synthase (n-C18:1) | CDP-1,2-dioctadec-11-enoylglycerol + sn-glycerol 3-phosphate(2-) -> cytidine 5'-monophosphate(2-) + hydron + Phosphatidylglycerophosphate (dioctadec-11-enoyl, n-C18:1) | cytosol | - | OMCLBPEP_01992 | -
Phosphatidylglycerol phosphate phosphatase (n-C18:1) | water + Phosphatidylglycerophosphate (dioctadec-11-enoyl, n-C18:1) -> Phosphatidylglycerol (dioctadec-11-enoyl, n-C18:1) + hydrogenphosphate | cytosol | - | OMCLBPEP_03825 or OMCLBPEP_02926 | -
Lysophospholipase L2 (acyltransferase, 2-acyl-glycerophosphoglycerol, n-C18:1) | 2-Acyl-sn-glycero-3-phosphoglycerol (n-C18:1) + Phosphatidylglycerol (dioctadec-11-enoyl, n-C18:1) -> Acyl phosphatidylglycerol (n-C18:1) + sn-glycero-3-phosphoglycerol(1-) | cytosol | - | OMCLBPEP_04797 | -
Lysophospholipase L2 (acyltransferase, 2-acyl-glycerophosphoethanolamine, n-C18:1) | 2-Acyl-sn-glycero-3-phosphoethanolamine (n-C18:1) + Phosphatidylglycerol (dioctadec-11-enoyl, n-C18:1) -> Acyl phosphatidylglycerol (n-C18:1) + glycerophosphatidylethanolamine | cytosol | - | OMCLBPEP_04797 | -
Cyclopropane fatty acid synthase (Phosphatidylglycerol, n-C18:0) | 2 (S)-S-adenosyl-L-methionine + Phosphatidylglycerol (dioctadec-11-enoyl, n-C18:1) -> 2 S-adenosyl-L-homocysteine zwitterion + Cyclopropane phosphatidylglycerol (dioctadec-11,12-cyclo-anoyl, n-C18:0 cyclo) + 2 hydron | cytosol | - | OMCLBPEP_04272 | -
Phosphatidylserine syntase (n-C18:1) | CDP-1,2-dioctadec-11-enoylglycerol + L-serine -> cytidine 5'-monophosphate(2-) + hydron + Phosphatidylserine (dioctadec-11-enoyl, n-C18:1) | cytosol | - | OMCLBPEP_01303 | -
Ribonucleoside-diphosphate reductase (GDP) (glutaredoxin) | GDP(3-) + Glutaredoxin (reduced) -> dGDP(3-) + Glutaredoxin (oxidized) + water | cytosol | - | (OMCLBPEP_03418 and OMCLBPEP_01244 and OMCLBPEP_01243) or (OMCLBPEP_01244 and OMCLBPEP_01243 and OMCLBPEP_03631) or (OMCLBPEP_01244 and OMCLBPEP_01243 and OMCLBPEP_04264) or (OMCLBPEP_01244 and OMCLBPEP_01243 and OMCLBPEP_00093) | -
Phosphatidylserine syntase (n-C16:1) | CDP-1,2-dihexadec-9-enoylglycerol + L-serine -> cytidine 5'-monophosphate(2-) + hydron + Phosphatidylserine (dihexadec-9-enoyl, n-C16:1) | cytosol | - | OMCLBPEP_01303 | -
Phosphatidylglycerol synthase (n-C16:1) | CDP-1,2-dihexadec-9-enoylglycerol + sn-glycerol 3-phosphate(2-) -> cytidine 5'-monophosphate(2-) + hydron + Phosphatidylglycerophosphate (dihexadec-9-enoyl, n-C16:1) | cytosol | - | OMCLBPEP_01992 | -
Phosphatidylglycerol phosphate phosphatase (n-C16:1) | water + Phosphatidylglycerophosphate (dihexadec-9-enoyl, n-C16:1) -> Phosphatidylglycerol (dihexadec-9-enoyl, n-C16:1) + hydrogenphosphate | cytosol | - | OMCLBPEP_02926 or OMCLBPEP_03825 | -
FMNH2-dependent monooxygenase (butanesulfonate) | butane-1-sulfonate + FMNH2(2-) + dioxygen -> butanal + FMN + water + hydron + sulfite | cytosol | - | OMCLBPEP_03504 | -
Fe(III)hydroxamate reductase | 2 Fe(III)hydroxamate + FMNH2(2-) -> 2 iron(2+) + 2 Fe(III)hydoxamate, unloaded + FMN + 2 hydron | cytosol | - | - | -
FMNH2-dependent monooxygenase (sulfoacetate) | FMNH2(2-) + dioxygen + sulfonatoacetate -> FMN + glyoxylate + water + hydron + sulfite | cytosol | - | OMCLBPEP_03504 | -
Ferrichrome reductase | 2 Ferrichrome + FMNH2(2-) -> 2 iron(2+) + 2 Ferrichrome minus Fe(III) + FMN + 2 hydron | cytosol | - | - | -
Aerobactin reductase | 2 Aerobactin + FMNH2(2-) -> 2 aerobactinate(3-) + 2 iron(2+) + FMN + 2 hydron | cytosol | - | - | -
Ferroxamine reductase | 2 Generic ferrioxamine-Fe-III + FMNH2(2-) -> 2 iron(2+) + 2 Ferroxamine minus Fe(3) + FMN + 2 hydron | cytosol | - | OMCLBPEP_02494 | -
Fe-enterobactin reduction (Fe(III)-unloading) | 2 Fe-enterobactin + FMNH2(2-) -> 2 enterobactin + 2 iron(2+) + FMN + 2 hydron | cytosol | - | - | -
FMNH2-dependent monooxygenase (methanesulfonate) | FMNH2(2-) + methanesulfonate + dioxygen -> formaldehyde + FMN + water + hydron + sulfite | cytosol | - | OMCLBPEP_03504 | -
Coprogen(Fe(III)) reductase | 2 Coprogen + FMNH2(2-) -> 2 Coprogen unloaded (no Fe(III)) + 2 iron(2+) + FMN + 2 hydron | cytosol | - | - | -
Dihydroneopterin aldolase reversible | Dihydroneopterin <-> 2-amino-6-(hydroxymethyl)-7,8-dihydropteridin-4-ol + (Z)-1,2-ethenediol | cytosol | - | OMCLBPEP_00663 | -
CDP-Diacylglycerol pyrophostatase (n-C12:0) | CDP-1,2-didodecanoylglycerol + water -> cytidine 5'-monophosphate(2-) + 2 hydron + 1,2-didodecanoyl-sn-glycerol 3-phosphate | cytosol | - | OMCLBPEP_04700 | -
Phosphatidylserine syntase (n-C12:0) | CDP-1,2-didodecanoylglycerol + L-serine -> cytidine 5'-monophosphate(2-) + hydron + Phosphatidylserine (didodecanoyl, n-C12:0) | cytosol | - | OMCLBPEP_01303 | -
Acyl-phosphate:glycerol-3-phosphate acyltransferase (C18:1) | sn-glycerol 3-phosphate(2-) + Octadecanoyl-phosphate (n-C18:1) -> 1-octadec-11-enoyl-sn-glycerol 3-phosphate + hydron + hydrogenphosphate | cytosol | - | OMCLBPEP_00662 | -
Acylphosphatase (C18:1) | water + Octadecanoyl-phosphate (n-C18:1) -> 2 hydron + oleate + hydrogenphosphate | cytosol | - | OMCLBPEP_03537 | -
2-acyl-glycerophospho-glycerol acyltransferase (n-C18:1) | 2-Acyl-sn-glycero-3-phosphoglycerol (n-C18:1) + ATP(4-) + oleate -> adenosine 5'-monophosphate(2-) + Phosphatidylglycerol (dioctadec-11-enoyl, n-C18:1) + diphosphate(3-) | cytosol | - | OMCLBPEP_01067 | -
2-acyl-glycerophospho-ethanolamine acyltransferase (n-C18:1) | 2-Acyl-sn-glycero-3-phosphoethanolamine (n-C18:1) + ATP(4-) + oleate -> adenosine 5'-monophosphate(2-) + Phosphatidylethanolamine (dioctadec-11-enoyl, n-C18:1) + diphosphate(3-) | cytosol | - | OMCLBPEP_01067 | -
L-methionine-S-oxide reductase | L-methionine (S)-S-oxide + Reduced thioredoxin -> water + L-methionine + Oxidized thioredoxin | cytosol | - | (OMCLBPEP_01306 and OMCLBPEP_02341) or (OMCLBPEP_04846 and OMCLBPEP_02341) or (OMCLBPEP_00157 and OMCLBPEP_01306) or (OMCLBPEP_00157 and OMCLBPEP_04846) | -
L-methionine-R-sulfoxide reductase | L-methionine (R)-S-oxide + Reduced thioredoxin -> water + L-methionine + Oxidized thioredoxin | cytosol | - | (OMCLBPEP_01306 and OMCLBPEP_04393) or (OMCLBPEP_04846 and OMCLBPEP_04393) or (OMCLBPEP_04447 and OMCLBPEP_04846) or (OMCLBPEP_04447 and OMCLBPEP_01306) | -
Ribonucleoside-diphosphate reductase (GDP) | GDP(3-) + Reduced thioredoxin -> dGDP(3-) + water + Oxidized thioredoxin | cytosol | - | (OMCLBPEP_04846 and OMCLBPEP_01642 and OMCLBPEP_01641) or (OMCLBPEP_01306 and OMCLBPEP_01642 and OMCLBPEP_01641) | -
Hydrogen peroxide reductase (thioredoxin) | hydrogen peroxide + Reduced thioredoxin -> 2 water + Oxidized thioredoxin | cytosol | - | (OMCLBPEP_04846 and OMCLBPEP_01411) or OMCLBPEP_04321 or (OMCLBPEP_01306 and OMCLBPEP_01411) | -
DsbD reductase | Fused thiol:disulfide interchange protein (oxidized) + Reduced thioredoxin -> Fused thiol:disulfide interchange protein (reduced) + Oxidized thioredoxin | cytosol | - | (OMCLBPEP_01306 and OMCLBPEP_02192) or (OMCLBPEP_04846 and OMCLBPEP_02192) | -
Heme O synthase | 2-trans,6-trans-farnesyl diphosphate(3-) + water + ferroheme b(2-) -> ferroheme o(2-) + diphosphate(3-) | cytosol | - | OMCLBPEP_02939 | -
isochorismate synthase | chorismate(2-) -> isochorismate(2-) | cytosol | - | OMCLBPEP_03085 | -
Dihydroneopterin monophosphate dephosphorylase | 7,8-dihydroneopterin 3'-phosphate(2-) + water -> Dihydroneopterin + hydrogenphosphate | cytosol | - | - | -
Dihydroneopterin epimerase | Dihydroneopterin <-> 7,8-dihydromonapterin | cytosol | - | OMCLBPEP_00663 | -
Cyanide sulfurtransferase | hydrogen cyanide + Thiosulfate -> hydron + sulfite + thiocyanate | cytosol | - | OMCLBPEP_00321 or OMCLBPEP_01251 or OMCLBPEP_01368 | -
GDP-D-mannose dehydratase | GDP-alpha-D-mannose(2-) -> Ecoli_panGEMs__gdpofuc_DUP1 + water | cytosol | - | OMCLBPEP_01836 | -
GDP-4-dehydro-6-deoxy-D-mannose epimerase | Ecoli_panGEMs__gdpofuc_DUP1 -> GDP-4-dehydro-6-deoxy-alpha-D-mannose(2-) | cytosol | - | OMCLBPEP_01837 | -
glutaminase | L-glutamine + water -> L-glutamate(1-) + ammonium | cytosol | - | OMCLBPEP_02995 or OMCLBPEP_04108 | -
DTDP-4-amino-4,6-dideoxy-D-glucose transaminase | dTDP-4-dehydro-6-deoxy-alpha-D-glucose(2-) + L-glutamate(1-) -> 2-oxoglutarate(2-) + DTDP-4-amino-4,6-dideoxy-D-galactose | cytosol | - | OMCLBPEP_04836 | -
L-ascorbate 6-phosphate lactonase | L-ascorbate-6-phosphate + water -> 3-dehydro-L-gulonate 6-phosphate + hydron | cytosol | - | OMCLBPEP_02309 | -
Phosphonate hydrogenase (periplasm) | water + hydrogenphosphite -> dihydrogen + hydrogenphosphate | periplasm | - | OMCLBPEP_02892 | -
Cyanide sulfurtransferase (periplasmic) | hydrogen cyanide + Thiosulfate -> hydron + sulfite + thiocyanate | periplasm | - | OMCLBPEP_03856 | -
superoxide dismutase | 2 hydron + 2 superoxide -> hydrogen peroxide + dioxygen | periplasm | 1.15.1.1 | OMCLBPEP_04256 | -
Core oligosaccharide lipid A:hexadecanoate transferase (n-C16:0) (extracellular membrane) | Core oligosaccharide lipid A + hydron + hexadecanoate -> water + Hepta-acylated core oligosaccharide lipid A (E. coli) | extracellular space | - | OMCLBPEP_03115 | -
Lipid A:hexadecanoate transferase (n-C16:0) (extracellular membrane) | hydron + hexadecanoate + (Kdo)2-lipid A(6-) (E. coli) -> water + Hepta-acylated KDO(2)-lipid (A) | extracellular space | - | OMCLBPEP_03115 | -
Enterobacterial common antigen polymerase (periplasm) | 2 alpha-D-FucNAc4-(1->4)-beta-D-ManNAcA-(1->4)-D-GlcNAc-undecaprenyl diphosphate(3-) -> (enterobacterial common antigen)x2 undecaprenyl-diphosphate + hydron + ditrans,polycis-undecaprenyl diphosphate(3-) | periplasm | - | OMCLBPEP_04842 and OMCLBPEP_04833 | -
Enterobacterial common antigen polymerase (periplasm) | (enterobacterial common antigen)x2 undecaprenyl-diphosphate + alpha-D-FucNAc4-(1->4)-beta-D-ManNAcA-(1->4)-D-GlcNAc-undecaprenyl diphosphate(3-) -> (enterobacterial common antigen)x3 undecaprenyl-diphosphate + hydron + ditrans,polycis-undecaprenyl diphosphate(3-) | periplasm | - | OMCLBPEP_04842 and OMCLBPEP_04833 | -
Enterobacterial common antigen polymerase (periplasm) | (enterobacterial common antigen)x3 undecaprenyl-diphosphate + alpha-D-FucNAc4-(1->4)-beta-D-ManNAcA-(1->4)-D-GlcNAc-undecaprenyl diphosphate(3-) -> (enterobacterial common antigen)x4 undecaprenyl-diphosphate + hydron + ditrans,polycis-undecaprenyl diphosphate(3-) | periplasm | - | OMCLBPEP_04842 and OMCLBPEP_04833 | -
Enterobacterial common antigen (x4) O-antigen ligase (periplasm) | Core oligosaccharide lipid A + (enterobacterial common antigen)x4 undecaprenyl-diphosphate -> (enterobacterial common antigen)x4 core oligosaccharide lipid A + hydron + ditrans,polycis-undecaprenyl diphosphate(3-) | periplasm | - | GAP | -
Lipid A core kinase (periplasm) | Core oligosaccharide lipid A + ditrans,polycis-undecaprenyl diphosphate(3-) -> Core oligosaccharide lipid A diphosphate + ditrans,polycis-undecaprenyl phosphate(2-) | periplasm | - | OMCLBPEP_01711 | -
Fe(III)hydroxamate reductase | 2 Fe(III)hydroxamate + 1,5-dihydroriboflavin -> 2 iron(2+) + 2 Fe(III)hydoxamate, unloaded + 2 hydron + riboflavin | cytosol | - | - | -
Fe-enterobactin reduction (Fe(III)-unloading) | 2 Fe-enterobactin + 1,5-dihydroriboflavin -> 2 enterobactin + 2 iron(2+) + 2 hydron + riboflavin | cytosol | - | - | -
4-amino-4-deoxy-L-arabinotransferase (LPS lipid A modification, periplasmic face of membrane)) | Core oligosaccharide lipid A + Undecaprenyl phosphate-4-amino-4-deoxy-L-arabinose -> 4-Amino-4-deoxy-L-arabinose modified core oligosaccharide lipid A + ditrans,polycis-undecaprenyl phosphate(2-) | periplasm | - | OMCLBPEP_01622 | -
N-Acetyl-D-glucosamine(anhydrous)N-Acetylmuramyl-tetrapeptide amidase | N-Acetyl-D-glucosamine(anhydrous)N-Acetylmuramyl-tetrapeptide + water -> L-alanine-D-glutamate-meso-2,6-diaminoheptanedioate-D-alanine + N-Acetyl-D-glucosamine(anhydrous)N-Acetylmuramic acid | cytosol | - | OMCLBPEP_02637 | -
Tetrapeptide L,D-carboxypeptidase | L-alanine-D-glutamate-meso-2,6-diaminoheptanedioate-D-alanine + water -> L-alanine-D-glutamate-meso-2,6-diaminoheptanedioate + D-alanine | cytosol | - | OMCLBPEP_03736 | -
L-alanyl-gamma-D-glutamyl-meso-diaminopimelate hydrolase | L-alanine-D-glutamate-meso-2,6-diaminoheptanedioate + water -> meso-2,6-diaminopimelic acid dizwitterion + L-alanyl-D-glutamate(1-) | cytosol | - | OMCLBPEP_03875 | -
UDP-N-acetylmuramate:L-alanyl-gamma-D-glutamyl-meso-diaminopimelate ligase | L-alanine-D-glutamate-meso-2,6-diaminoheptanedioate + ATP(4-) + UDP-N-acetyl-alpha-D-muramate(3-) -> ADP(3-) + hydron + hydrogenphosphate + UDP-N-acetyl-alpha-D-muramoyl-L-alanyl-D-gamma-glutamyl-meso-2,6-diaminoheptanedioate(4-) | cytosol | - | OMCLBPEP_02353 | -
D-Amino acid dehydrogenase | D-alanine + Flavin adenine dinucleotide oxidized + water -> FADH2(2-) + ammonium + pyruvate | cytosol | - | OMCLBPEP_03732 | -
UDP-N-acetylmuramate:L-alanyl-gamma-D-glutamyl-meso-diaminopimelate-D-alanine ligase | L-alanine-D-glutamate-meso-2,6-diaminoheptanedioate-D-alanine + ATP(4-) + UDP-N-acetyl-alpha-D-muramate(3-) -> ADP(3-) + hydron + hydrogenphosphate + UDP-N-acetylmuramoyl-L-alanyl-D-gamma-glutamyl-meso-2,6-diaminopimelate-D-alanine | cytosol | - | OMCLBPEP_02353 | -
UDP-N-acetylmuramoyl-L-alanyl-D-gamma-glutamyl-meso-2,6-diaminopimelate-D-alanine L,D-carboxypeptidase | water + UDP-N-acetylmuramoyl-L-alanyl-D-gamma-glutamyl-meso-2,6-diaminopimelate-D-alanine -> D-alanine + UDP-N-acetyl-alpha-D-muramoyl-L-alanyl-D-gamma-glutamyl-meso-2,6-diaminoheptanedioate(4-) | cytosol | - | OMCLBPEP_03736 | -
N-Acetyl-D-glucosamine(anhydrous)N-Acetylmuramyl beta -1,4-N-acetylglucosaminidase | N-Acetyl-D-glucosamine(anhydrous)N-Acetylmuramic acid + water -> N-acetyl-D-glucosamine + 1,6-anhydro-N-acetyl-beta-muramate | cytosol | - | OMCLBPEP_03673 | -
2,3-diaminopropionate amonnia lyase | 2,3-diaminopropionate + water -> 2 ammonium + pyruvate | cytosol | - | OMCLBPEP_01021 | -
Aerobactin reductase | 2 Aerobactin + 1,5-dihydroriboflavin -> 2 aerobactinate(3-) + 2 iron(2+) + 2 hydron + riboflavin | cytosol | - | - | -
Ferroxamine reductase | 2 Generic ferrioxamine-Fe-III + 1,5-dihydroriboflavin -> 2 iron(2+) + 2 Ferroxamine minus Fe(3) + 2 hydron + riboflavin | cytosol | - | OMCLBPEP_02494 | -
Ferrichrome reductase | 2 Ferrichrome + 1,5-dihydroriboflavin -> 2 iron(2+) + 2 Ferrichrome minus Fe(III) + 2 hydron + riboflavin | cytosol | - | - | -
Coprogen(Fe(III)) reductase | 2 Coprogen + 1,5-dihydroriboflavin -> 2 Coprogen unloaded (no Fe(III)) + 2 iron(2+) + 2 hydron + riboflavin | cytosol | - | - | -
Alpha-amylase | 1,4-alpha-D-glucan -> Maltohexaose | cytosol | - | OMCLBPEP_01976 | -
Alpha-amylase (periplasm) | 1,4-alpha-D-glucan -> Maltohexaose | periplasm | - | OMCLBPEP_00137 | -
N-Acetyl-D-glucosamine(anhydrous)N-Acetylmuramyl-tetrapeptide L,D-carboxypeptidase | N-Acetyl-D-glucosamine(anhydrous)N-Acetylmuramyl-tetrapeptide + water -> D-alanine + N-Acetyl-D-glucosamine(anhydrous)N-Acetylmuramyl-tripeptide | cytosol | - | OMCLBPEP_03736 | -
N-Acetyl-D-glucosamine(anhydrous)N-Acetylmuramyl-tripeptide amidase | N-Acetyl-D-glucosamine(anhydrous)N-Acetylmuramyl-tripeptide + water -> L-alanine-D-glutamate-meso-2,6-diaminoheptanedioate + N-Acetyl-D-glucosamine(anhydrous)N-Acetylmuramic acid | cytosol | - | OMCLBPEP_02637 | -
N-Acetyl-D-glucosamine(anhydrous)N-Acetylmuramyl-tripeptide beta -1,4-N-acetylglucosaminidase | N-Acetyl-D-glucosamine(anhydrous)N-Acetylmuramyl-tripeptide + water -> N-acetyl-D-glucosamine + 1,6-anhydrous-N-Acetylmuramyl-tripeptide | cytosol | - | OMCLBPEP_03673 | -
Anhydrous-N-Acetylmuramyl-tripeptide amidase | 1,6-anhydrous-N-Acetylmuramyl-tripeptide + water -> L-alanine-D-glutamate-meso-2,6-diaminoheptanedioate + 1,6-anhydro-N-acetyl-beta-muramate | cytosol | - | OMCLBPEP_02637 | -
Selenophosphate synthase | ATP(4-) + water + selanide -> adenosine 5'-monophosphate(2-) + hydrogenphosphate + Selenophosphate | cytosol | - | OMCLBPEP_04379 | -
selenophosphate:O-phospho-L-seryl-tRNASec selenium transferase | Ecoli_panGEMs__C16638 + water + Selenophosphate -> 2 hydrogenphosphate + Ecoli_panGEMs__sectrna | cytosol | - | OMCLBPEP_00116 | -
Undecaprenyl phosphate-L-Ara4FN transferase | ditrans,polycis-undecaprenyl phosphate(2-) + UDP-4-deoxy-4-formamido-beta-L-arabinopyranose(2-) -> Undecaprenyl phosphate-4-amino-4-formyl-L-arabinose + UDP(3-) | cytosol | - | OMCLBPEP_01625 | -
Undecaprenyl phosphate-L-Ara4FN formylase | water + Undecaprenyl phosphate-4-amino-4-formyl-L-arabinose -> formate + Undecaprenyl phosphate-4-amino-4-deoxy-L-arabinose | cytosol | - | OMCLBPEP_01623 | -
Heptosyltransferase II (LPS core synthesis) | ADP-L-glycero-beta-D-manno-heptose(2-) + heptosyl-(KDO)2-lipid A(6-) -> ADP(3-) + hydron + Heptosyl-heptosyl-kdo2-lipidA | cytosol | - | OMCLBPEP_00083 | -
LPS heptose kinase I (LPS core synthesis) | ATP(4-) + Heptosyl-heptosyl-kdo2-lipidA -> ADP(3-) + hydron + Phospho-heptosyl-heptosyl-kdo2-lipidA | cytosol | - | OMCLBPEP_00076 | -
Heptosyltransferase III (LPS core synthesis) | ADP-L-glycero-beta-D-manno-heptose(2-) + Phospho-heptosyl-heptosyl-kdo2-lipidA -> ADP(3-) + hydron + Heptosyl-phospho-heptosyl-heptosyl-kdo2-lipidA | cytosol | - | OMCLBPEP_00074 | -
LPS heptose kinase II (LPS core synthesis) | ATP(4-) + Heptosyl-phospho-heptosyl-heptosyl-kdo2-lipidA -> ADP(3-) + hydron + Phospho-heptosyl-phospho-heptosyl-heptosyl-kdo2-lipidA | cytosol | - | GAP | -
3-deoxy-D-manno-octulosonic acid transferase III (LPS core biosynthesis) | CMP-3-deoxy-beta-D-manno-octulosonate(2-) + Phospho-heptosyl-phospho-heptosyl-heptosyl-kdo2-lipidA -> cytidine 5'-monophosphate(2-) + hydron + Kdo-phospho-heptosyl-phospho-heptosyl-heptosyl-kdo2-lipidA | cytosol | - | GAP | -
Rhamnosyltransferase I (LPS core biosynthesis) | dTDP-6-deoxy-beta-L-mannose(2-) + Kdo-phospho-heptosyl-phospho-heptosyl-heptosyl-kdo2-lipidA -> dTDP(3-) + hydron + Inner core oligosaccharide lipid A (E coli) | cytosol | - | GAP | -
Glucosyltransferase I (LPS core synthesis) | Inner core oligosaccharide lipid A (E coli) + UDP-alpha-D-glucose(2-) -> Glucosyl-inner core oligosaccharide lipid A + hydron + UDP(3-) | cytosol | - | OMCLBPEP_00075 | -
Galactosyltransferase I (LPS core synthesis) | Glucosyl-inner core oligosaccharide lipid A + UDP-alpha-D-glucose(2-) -> Galactosyl-glucosyl-inner core oligosaccharide lipid A + hydron + UDP(3-) | cytosol | - | GAP | -
Glucosyltransferase II (LPS core synthesis) | Galactosyl-glucosyl-inner core oligosaccharide lipid A + UDP-alpha-D-glucose(2-) -> Glucosyl-galactosyl-glucosyl-inner core oligosaccharide lipid A + hydron + UDP(3-) | cytosol | - | GAP | -
Glucosyltransferase III (LPS core synthesis) | Glucosyl-galactosyl-glucosyl-inner core oligosaccharide lipid A + UDP-alpha-D-glucose(2-) -> Glucosyl-glucosyl-galactosyl-glucosyl-inner core oligosaccharide lipid A + hydron + UDP(3-) | cytosol | - | GAP | -
Heptosyltransferase IV (LPS core synthesis) | ADP-L-glycero-beta-D-manno-heptose(2-) + Glucosyl-glucosyl-galactosyl-glucosyl-inner core oligosaccharide lipid A -> ADP(3-) + Core oligosaccharide lipid A + hydron | cytosol | - | GAP | -
ATP maintenance requirement | ATP(4-) + water -> ADP(3-) + hydron + hydrogenphosphate | cytosol | - | OMCLBPEP_03142 or OMCLBPEP_02218 | -
Phosphoribosylaminoimidazole synthase | ATP(4-) + 2-formamido-N(1)-(5-O-phosphonato-beta-D-ribosyl)acetamidine -> ADP(3-) + 5-amino-1-(5-phospho-D-ribosyl)imidazole + 2 hydron + hydrogenphosphate | cytosol | - | OMCLBPEP_01391 | -
Phosphoribosylaminoimidazole carboxylase | 5-amino-1-(5-phospho-D-ribosyl)imidazole + ATP(4-) + hydrogencarbonate -> 5-carboxylatoamino-1-(5-O-phosphonato-D-ribosyl)imidazole(3-) + ADP(3-) + hydron + hydrogenphosphate | cytosol | - | OMCLBPEP_03030 | -
Phospholipase A1 (phosphatidylethanolamine, n-C14:0) (periplasm) | water + Phosphatidylethanolamine (ditetradecanoyl, n-C14:0) -> PE(0:0/14:0) + hydron + tetradecanoate | periplasm | - | OMCLBPEP_04801 | -
Phospholipase A1 (phosphatidylethanolamine, n-C16:1) (periplasm) | water + Phosphatidylethanolamine (dihexadec-9enoyl, n-C16:1) -> 2-Acyl-sn-glycero-3-phosphoethanolamine (n-C16:1) + hydron + palmitoleate | periplasm | - | OMCLBPEP_04801 | -
Lysophospholipase L2 (2-acylglycerophosphoglycerol, n-C16:1) | 2-Acyl-sn-glycero-3-phosphoglycerol (n-C16:1) + water -> sn-glycero-3-phosphoglycerol(1-) + hydron + palmitoleate | cytosol | - | OMCLBPEP_04797 | -
Lysophospholipase L2 (2-acylglycerophosphoglycerol, n-C18:1) | 2-Acyl-sn-glycero-3-phosphoglycerol (n-C18:1) + water -> sn-glycero-3-phosphoglycerol(1-) + hydron + oleate | cytosol | - | OMCLBPEP_04797 | -
Lysophospholipase L2 (2-acylglycerophosphoethanolamine, n-C14:1) | 2-Acyl-sn-glycero-3-phosphoethanolamine (n-C14:1) + water -> glycerophosphatidylethanolamine + hydron + myristoleate | cytosol | - | OMCLBPEP_04797 | -
Lysophospholipase L2 (2-acylglycerophosphoethanolamine, n-C16:1) | 2-Acyl-sn-glycero-3-phosphoethanolamine (n-C16:1) + water -> glycerophosphatidylethanolamine + hydron + palmitoleate | cytosol | - | OMCLBPEP_04797 | -
Lysophospholipase L2 (2-acylglycerophosphoethanolamine, n-C18:1) | 2-Acyl-sn-glycero-3-phosphoethanolamine (n-C18:1) + water -> glycerophosphatidylethanolamine + hydron + oleate | cytosol | - | OMCLBPEP_04797 | -
Lysophospholipase L2 (2-acylglycerophosphoglycerol, n-C18:0) | 2-Acyl-sn-glycero-3-phosphoglycerol (n-C18:0) + water -> sn-glycero-3-phosphoglycerol(1-) + hydron + octadecanoate | cytosol | - | OMCLBPEP_04797 | -
Lysophospholipase L2 (2-acylglycerophosphoglycerol, n-C14:1) | 2-Acyl-sn-glycero-3-phosphoglycerol (n-C14:1) + water -> sn-glycero-3-phosphoglycerol(1-) + hydron + myristoleate | cytosol | - | OMCLBPEP_04797 | -
Phospholipase A1 (phosphatidylethanolamine, n-C12:0) (periplasm) | water + Phosphatidylethanolamine (didodecanoyl, n-C12:0) -> 2-Acyl-sn-glycero-3-phosphoethanolamine (n-C12:0) + dodecanoate + hydron | periplasm | - | OMCLBPEP_04801 | -
Apolipoprotein N-acyltransferase (phosphatidylethanolamine, periplasm) | Applipoprotein + 1,2-dihexadecanoyl-sn-glycero-3-phosphoethanolamine zwitterion -> 2-hexadecanoyl-sn-glycero-3-phosphoethanolamine zwitterion + Lipoprotein | periplasm | - | OMCLBPEP_04288 and OMCLBPEP_03149 | -
Phospholipase A1 (phosphatidylethanolamine, n-C18:1) (periplasm) | water + Phosphatidylethanolamine (dioctadec-11-enoyl, n-C18:1) -> 2-Acyl-sn-glycero-3-phosphoethanolamine (n-C18:1) + hydron + oleate | periplasm | - | OMCLBPEP_04801 | -
Phosphatidylglycerol phosphate phosphatase (periplasm, n-C14:0) | water + Phosphatidylglycerophosphate (ditetradecanoyl, n-C14:0) -> Phosphatidylglycerol (ditetradecanoyl, n-C14:0) + hydrogenphosphate | periplasm | - | OMCLBPEP_02926 or OMCLBPEP_03825 | -
Phospholipase A1 (phosphatidylglycerol, n-C14:0) (periplasm) | water + Phosphatidylglycerol (ditetradecanoyl, n-C14:0) -> 2-Acyl-sn-glycero-3-phosphoglycerol (n-C14:0) + hydron + tetradecanoate | periplasm | - | OMCLBPEP_04801 | -
Phospholipase A2 (phosphatidylglycerol, n-C14:0) (periplasm) | water + Phosphatidylglycerol (ditetradecanoyl, n-C14:0) -> 1-tetradecanoyl-sn-glycero-3-phospho-(1'-sn-glycerol)(1-) + hydron + tetradecanoate | periplasm | - | OMCLBPEP_04801 | -
Cardiolipin synthase (periplasmic, n-C14:0) | 2 Phosphatidylglycerol (ditetradecanoyl, n-C14:0) <-> Cardiolipin (tetratetradecanoyl, n-C14:0) + glycerol | periplasm | - | OMCLBPEP_03795 or OMCLBPEP_03357 | -
Cardiolipin hydrolase (periplasm, n-C14:0) | Cardiolipin (tetratetradecanoyl, n-C14:0) + water -> hydron + 1,2-dimyrsitoylphosphatidate(2-) + Phosphatidylglycerol (ditetradecanoyl, n-C14:0) | periplasm | - | - | -
Phospholipase A2 (phosphatidate, n-C14:0) (periplasm) | water + 1,2-dimyrsitoylphosphatidate(2-) -> 1-tetradecanoyl-sn-glycerol 3-phosphate + hydron + tetradecanoate | periplasm | - | OMCLBPEP_04801 | -
Lysophospholipase L1 (2-acylglycerophosphotidate, n-C14:0) (periplasm) | 1-tetradecanoyl-sn-glycerol 3-phosphate + water -> sn-glycerol 3-phosphate(2-) + hydron + tetradecanoate | periplasm | - | OMCLBPEP_03004 | -
Phospholipase A1 (phosphatidate, n-C14:0) (periplasm) | water + 1,2-dimyrsitoylphosphatidate(2-) -> 2-tetradecanoyl-sn-glycerol 3-phosphate + tetradecanoate | periplasm | - | OMCLBPEP_04801 | -
Cardiolipin synthase (periplasmic, n-C18:0) | 2 Phosphatidylglycerol (dioctadecanoyl, n-C18:0) <-> Cardiolipin (tetraoctadecanoyl, n-C18:0) + glycerol | periplasm | - | OMCLBPEP_03795 or OMCLBPEP_03357 | -
Cardiolipin hydrolase (periplasm, n-C18:0) | Cardiolipin (tetraoctadecanoyl, n-C18:0) + water -> hydron + 1,2-dioctadecanoyl-sn-glycerol 3-phosphate + Phosphatidylglycerol (dioctadecanoyl, n-C18:0) | periplasm | - | - | -
Phosphatidate phosphatase (periplasmic, n-C18:0) | water + 1,2-dioctadecanoyl-sn-glycerol 3-phosphate -> 1,2-dioctadecanoyl-sn-glycerol + hydrogenphosphate | periplasm | - | OMCLBPEP_03825 | -
Phospholipase A2 (phosphatidate, n-C18:0) (periplasm) | water + 1,2-dioctadecanoyl-sn-glycerol 3-phosphate -> 1-stearoyl-sn-glycero-3-phosphate(2-) + hydron + octadecanoate | periplasm | - | OMCLBPEP_04801 | -
Phospholipase A1 (phosphatidate, n-C18:0) (periplasm) | water + 1,2-dioctadecanoyl-sn-glycerol 3-phosphate -> 2-octadecanoyl-sn-glycerol 3-phosphate + octadecanoate | periplasm | - | OMCLBPEP_04801 | -
Phospholipase A1 (phosphatidylglycerol, n-C18:0) (periplasm) | water + Phosphatidylglycerol (dioctadecanoyl, n-C18:0) -> 2-Acyl-sn-glycero-3-phosphoglycerol (n-C18:0) + hydron + octadecanoate | periplasm | - | OMCLBPEP_04801 | -
Phospholipase A2 (phosphatidylglycerol, n-C18:0) (periplasm) | water + Phosphatidylglycerol (dioctadecanoyl, n-C18:0) -> 1-octadecanoyl-sn-glycero-3-phospho-(1'-sn-glycerol)(1-) + hydron + octadecanoate | periplasm | - | OMCLBPEP_04801 | -
Cardiolipin synthase (periplasmic, n-C18:1) | 2 Phosphatidylglycerol (dioctadec-11-enoyl, n-C18:1) <-> Cardiolipin (tetraoctadec-11-enoyl, n-C18:1) + glycerol | periplasm | - | OMCLBPEP_03795 or OMCLBPEP_03357 | -
Cardiolipin hydrolase (periplasm, n-C18:1) | Cardiolipin (tetraoctadec-11-enoyl, n-C18:1) + water -> hydron + 1,2-dioctadec-11-enoyl-sn-glycerol 3-phosphate + Phosphatidylglycerol (dioctadec-11-enoyl, n-C18:1) | periplasm | - | - | -
Phospholipase A1 (phosphatidate, n-C18:1) (periplasm) | water + 1,2-dioctadec-11-enoyl-sn-glycerol 3-phosphate -> 2-octadec-11-enoyl-sn-glycerol 3-phosphate + oleate | periplasm | - | OMCLBPEP_04801 | -